One subsystem of The Consensus Genome-Scale Metabolic Model of Yeast (hongzhonglu/digital_cell_course), a genome-scale metabolic model of an organism or community that the file does not name: 138 reactions and 121 genes.

1. 2-deoxy-D-arabino-heptulosonate 7-phosphate synthetase, EC 2.5.1.54
   D-erythrose 4-phosphate + H2O + phosphoenolpyruvate → 7-phospho-2-dehydro-3-deoxy-D-arabino-heptonic acid + phosphate  (mitochondrion)
   Genes: COBRAProtein162 [ARO3] or COBRAProtein86 [ARO4]
   KEGG R01826; MetaNetX MNXR97218

2. 2-methylcitrate synthase, EC 2.3.3.1
   H2O + oxaloacetate + propionyl-CoA → 2-methylcitrate + CoA + H+  (mitochondrion)
   Genes: COBRAProtein881 [CIT3]
   Evidence: PMID 16332871
   KEGG R00931; MetaNetX MNXR101417

3. 2-oxo-4-methyl-3-carboxypentanoate decarboxylation, EC 2.6.1.42
   (2S)-2-isopropyl-3-oxosuccinate + H+ → 4-methyl-2-oxopentanoate + CO2  (mitochondrion)
   Genes: COBRAProtein427 [BAT1]
   KEGG R01652; MetaNetX MNXR102180

4. leucine transaminase, EC 2.6.1.42
   2-oxoglutarate + L-leucine ⇌ 4-methyl-2-oxopentanoate + L-glutamate  (mitochondrion)
   Genes: COBRAProtein427 [BAT1]
   Evidence: PMID 8798704
   KEGG R01090; MetaNetX MNXR96229

5. acteylornithine transaminase, EC 2.6.1.11
   2-acetamido-5-oxopentanoate + L-glutamate → 2-oxoglutarate + N(2)-acetyl-L-ornithine  (mitochondrion)
   Genes: COBRAProtein782 [ARG8]
   KEGG R02283; MetaNetX MNXR95388

6. isoleucine transaminase, EC 2.6.1.42
   2-oxoglutarate + L-isoleucine ⇌ (S)-3-methyl-2-oxopentanoate + L-glutamate  (mitochondrion)
   Genes: COBRAProtein427 [BAT1]
   Evidence: PMID 8798704
   KEGG R02199; MetaNetX MNXR96228

7. aspartate transaminase, EC 2.6.1.1
   L-glutamate + oxaloacetate → 2-oxoglutarate + L-aspartate  (mitochondrion)
   Genes: COBRAProtein536 [AAT1]
   Evidence: PMID 1482685
   KEGG R00355; MetaNetX MNXR96079

8. L-alanine transaminase, EC 2.6.1.2
   2-oxoglutarate + L-alanine ⇌ L-glutamate + pyruvate  (mitochondrion)
   Genes: COBRAProtein596 [ALT1]
   KEGG R00258; MetaNetX MNXR95698

9. N-acteylglutamate synthase, EC 2.3.1.1, 2.3.1.35
   acetyl-CoA + L-glutamate ⇌ CoA + H+ + N-acetyl-L-glutamate  (mitochondrion)
   Genes: COBRAProtein466 [ARG2] or COBRAProtein677 [ARG7]
   KEGG R00259; MetaNetX MNXR95259

10. acetylglutamate kinase, EC 1.2.1.38, 2.7.2.8
   ATP + N-acetyl-L-glutamate → ADP + N-acetyl-L-gamma-glutamyl phosphate  (mitochondrion)
   Genes: COBRAProtein272 [ARG5,6]
   KEGG R02649; MetaNetX MNXR95256

11. N-acetyl-g-glutamyl-phosphate reductase, EC 1.2.1.38, 2.7.2.8
   H+ + N-acetyl-L-gamma-glutamyl phosphate + NADPH → 2-acetamido-5-oxopentanoate + NADP(+) + phosphate  (mitochondrion)
   Genes: COBRAProtein272 [ARG5,6]
   KEGG R03443; MetaNetX MNXR95530

12. isocitrate dehydrogenase, EC 1.1.1.42
   isocitrate + NADP(+) → 2-oxoglutarate + CO2 + NADPH  (mitochondrion)
   Genes: COBRAProtein131 [IDP1]
   Evidence: PMID 1989987, 8099357
   KEGG R00267; MetaNetX MNXR100781

13. L-erythro-4-hydroxyglutamate:2-oxoglutarate aminotransferase, EC 2.6.1.1
   2-oxoglutarate + erythro-4-hydroxy-L-glutamic acid → 4-hydroxy-2-oxoglutarate + L-glutamate  (mitochondrion)
   Genes: COBRAProtein536 [AAT1]
   MetaNetX MNXR97908

14. ornithine transacetylase, EC 2.3.1.1, 2.3.1.35
   L-glutamate + N(2)-acetyl-L-ornithine → N-acetyl-L-glutamate + ornithine  (mitochondrion)
   Genes: COBRAProtein677 [ARG7]
   MetaNetX MNXR102221

15. valine transaminase, mitochondiral, EC 2.6.1.42
   2-oxoglutarate + L-valine ⇌ 3-methyl-2-oxobutanoate + L-glutamate  (mitochondrion)
   Genes: COBRAProtein427 [BAT1]
   Evidence: PMID 9748245
   KEGG R01214; MetaNetX MNXR96230

16. 2-isopropylmalate synthase, EC 2.3.3.13
   3-methyl-2-oxobutanoate + acetyl-CoA + H2O → 2-isopropylmalate + CoA + H+  (mitochondrion)
   Genes: COBRAProtein725 [LEU4]
   Evidence: PMID 6090272
   KEGG R01213; MetaNetX MNXR100879

17. homocitrate synthase, EC 2.3.3.14
   2-oxoglutarate + acetyl-CoA + H2O → CoA + H+ + homocitrate  (mitochondrion)
   Genes: COBRAProtein141 [LYS21] or COBRAProtein148 [LYS20]
   MetaNetX MNXR106445

18. 2-methylcitrate dehydratase, EC 4.2.1.36
   homocitrate ⇌ but-1-ene-1,2,4-tricarboxylic acid + H2O  (mitochondrion)
   Genes: COBRAProtein186 [LYS4]
   Evidence: PMID 5908136
   KEGG R03444; MetaNetX MNXR108174

19. homoacontinate hydratase, EC 4.2.1.36
   but-1-ene-1,2,4-tricarboxylic acid + H2O ⇌ homoisocitrate  (mitochondrion)
   Genes: COBRAProtein970 [ACO2] or COBRAProtein186 [LYS4]
   Evidence: PMID 2507177
   KEGG R04371; MetaNetX MNXR100552

20. homoisocitrate dehydrogenase, EC 1.1.1.87
   homoisocitrate + NAD → 2-oxoadipic acid + CO2 + H+ + NADH  (mitochondrion)
   Genes: COBRAProtein440 [LYS12]
   Evidence: PMID 10714900
   MetaNetX MNXR107239

21. 2-aceto-2-hydroxybutanoate synthase, EC 2.2.1.6
   2-oxobutanoate + H+ + pyruvate → (S)-2-acetyl-2-hydroxybutanoate + CO2  (mitochondrion)
   Genes: (COBRAProtein98 [ILV6] and COBRAProtein682 [ILV2]) or COBRAProtein682 [ILV2]
   Evidence: PMID 8972574
   KEGG R08648; MetaNetX MNXR95260

22. ketol-acid reductoisomerase (2-aceto-2-hydroxybutanoate), EC 1.1.1.86
   (S)-2-acetyl-2-hydroxybutanoate + H+ + NADPH → (2R,3R)-2,3-dihydroxy-3-methylpentanoate + NADP(+)  (mitochondrion)
   Genes: COBRAProtein636 [ILV5]
   Evidence: PMID 3027658
   MetaNetX MNXR100902

23. dihydroxy-acid dehydratase (2,3-dihydroxy-3-methylpentanoate), EC 4.2.1.9
   (2R,3R)-2,3-dihydroxy-3-methylpentanoate → (S)-3-methyl-2-oxopentanoate + H2O  (mitochondrion)
   Genes: COBRAProtein493 [ILV3]
   Evidence: PMID 14576278
   KEGG R05070; MetaNetX MNXR97359

24. acetolactate synthase, EC 2.2.1.6
   H+ + 2 pyruvate → 2-acetyllactic acid + CO2  (mitochondrion)
   Genes: (COBRAProtein98 [ILV6] and COBRAProtein682 [ILV2]) or COBRAProtein682 [ILV2]
   Evidence: PMID 8972574
   KEGG R00006; MetaNetX MNXR106335

25. acetohydroxy acid isomeroreductase, EC 1.1.1.86
   2-acetyllactic acid + H+ + NADPH → (R)-2,3-dihydroxy-3-methylbutanoate + NADP(+)  (mitochondrion)
   Genes: COBRAProtein636 [ILV5]
   Evidence: PMID 8972574

26. dihydroxy-acid dehydratase (2,3-dihydroxy-3-methylbutanoate), EC 4.2.1.9
   (R)-2,3-dihydroxy-3-methylbutanoate → 3-methyl-2-oxobutanoate + H2O  (mitochondrion)
   Genes: COBRAProtein493 [ILV3]
   Evidence: PMID 14576278
   KEGG R04441; MetaNetX MNXR97358

27. 3-isopropylmalate dehydratase, EC 4.2.1.33
   (2R,3S)-3-isopropylmalate ⇌ 2-isopropylmaleic acid + H2O  (cytoplasm)
   Genes: COBRAProtein305 [LEU1]
   Evidence: PMID 3071717
   KEGG R04001; MetaNetX MNXR100827

28. 2-isopropylmalate hydratase, EC 4.2.1.33
   2-isopropylmaleic acid + H2O ⇌ 2-isopropylmalate  (cytoplasm)
   Genes: COBRAProtein305 [LEU1]
   Evidence: PMID 3071717
   KEGG R03968; MetaNetX MNXR100826

29. 3-isopropylmalate dehydrogenase, EC 1.1.1.85
   (2R,3S)-3-isopropylmalate + NAD → (2S)-2-isopropyl-3-oxosuccinate + H+ + NADH  (cytoplasm)
   Genes: COBRAProtein99 [LEU2]
   Evidence: PMID 6297759
   KEGG R04426; MetaNetX MNXR100878

30. 2-oxo-4-methyl-3-carboxypentanoate decarboxylation, EC 2.6.1.42
   (2S)-2-isopropyl-3-oxosuccinate + H+ → 4-methyl-2-oxopentanoate + CO2  (cytoplasm)
   Genes: COBRAProtein513 [BAT2]
   KEGG R01652; MetaNetX MNXR102180

31. leucine transaminase, EC 2.6.1.42
   2-oxoglutarate + L-leucine ⇌ 4-methyl-2-oxopentanoate + L-glutamate  (cytoplasm)
   Genes: COBRAProtein513 [BAT2]
   Evidence: PMID 9748245
   KEGG R01090; MetaNetX MNXR96229

32. 2-aminoadipate transaminase, EC 2.6.1.39, 2.6.1.57, 2.6.1.7
   2-oxoadipic acid + L-glutamate ⇌ 2-oxoglutarate + L-2-aminoadipate  (cytoplasm)
   Genes: COBRAProtein281 [YER152C] or COBRAProtein326 [ARO8] or COBRAProtein464 [BNA3]
   Evidence: PMID 10714900, 19342587
   KEGG R01939; MetaNetX MNXR95160

33. aspartate transaminase, EC 2.6.1.1
   2-oxoglutarate + L-aspartate ⇌ L-glutamate + oxaloacetate  (cytoplasm)
   Genes: COBRAProtein586 [AAT2]
   Evidence: PMID 1859361
   KEGG R00355; MetaNetX MNXR96079

34. glutamate 5-kinase, EC 2.7.2.11
   ATP + L-glutamate → ADP + L-gamma-glutamyl phosphate  (cytoplasm)
   Genes: COBRAProtein197 [PRO1]
   KEGG R00239; MetaNetX MNXR100277

35. glutamate-5-semialdehyde dehydrogenase, EC 1.2.1.41
   H+ + L-gamma-glutamyl phosphate + NADPH → L-glutamic 5-semialdehyde + NADP(+) + phosphate  (cytoplasm)
   Genes: COBRAProtein831 [PRO2]
   KEGG R03313; MetaNetX MNXR99896

36. isocitrate dehydrogenase (NADP), EC 1.1.1.42
   isocitrate + NADP(+) ⇌ 2-oxoglutarate + CO2 + NADPH  (cytoplasm)
   Genes: COBRAProtein611 [IDP2]
   Evidence: PMID 9175438
   MetaNetX MNXR100781

37. glutamate synthase (NADH2), EC 1.4.1.14
   2-oxoglutarate + H+ + L-glutamine + NADH → 2 L-glutamate + NAD  (cytoplasm)
   Genes: COBRAProtein145 [GLT1]
   Evidence: PMID 9657994
   KEGG R00093; MetaNetX MNXR100289

38. glutamine synthetase, EC 6.3.1.2
   ammonium + ATP + L-glutamate → ADP + H+ + L-glutamine + phosphate  (cytoplasm)
   Genes: COBRAProtein888 [GLN1]
   Evidence: PMID 9611819
   MetaNetX MNXR100024

39. anthranilate synthase, EC 4.1.3.27
   chorismate + L-glutamine → anthranilate + H+ + L-glutamate + pyruvate  (cytoplasm)
   Genes: COBRAProtein277 [TRP2] and COBRAProtein553 [TRP3]
   Evidence: PMID 8001582
   KEGG R00986; MetaNetX MNXR95843

40. anthranilate phosphoribosyltransferase, EC 2.4.2.18
   anthranilate + PRPP → diphosphate + N-(5-phospho-beta-D-ribosyl)anthranilate  (cytoplasm)
   Genes: COBRAProtein208 [TRP4]
   KEGG R01073; MetaNetX MNXR95842

41. phosphoribosylanthranilate isomerase, EC 5.3.1.24
   N-(5-phospho-beta-D-ribosyl)anthranilate → 1-(2-carboxyphenylamino)-1-deoxy-D-ribulose 5-phosphate  (cytoplasm)
   Genes: COBRAProtein158 [TRP1]
   Evidence: PMID 348687
   KEGG R03509; MetaNetX MNXR103156

42. indole-3-glycerol-phosphate synthase, EC 4.1.1.48, 4.1.3.27
   1-(2-carboxyphenylamino)-1-deoxy-D-ribulose 5-phosphate + H+ → 1-C-(indol-3-yl)glycerol 3-phosphate + CO2 + H2O  (cytoplasm)
   Genes: COBRAProtein553 [TRP3]
   Evidence: PMID 6323449
   KEGG R03508; MetaNetX MNXR100814

43. tryptophan synthase (indoleglycerol phosphate), EC 4.2.1.20
   1-C-(indol-3-yl)glycerol 3-phosphate + L-serine → glyceraldehyde 3-phosphate + H2O + L-tryptophan  (cytoplasm)
   Genes: COBRAProtein307 [TRP5]
   Evidence: PMID 6342605
   MetaNetX MNXR132685

44. fructose-bisphosphate aldolase, EC 4.1.2.13
   D-fructose 1,6-bisphosphate ⇌ dihydroxyacetone phosphate + glyceraldehyde 3-phosphate  (cytoplasm)
   Genes: COBRAProtein529 [FBA1]
   Evidence: PMID 8435847
   MetaNetX MNXR124532

45. D-fructose 1-phosphate D-glyceraldehyde-3-phosphate-lyase, EC 4.1.2.13
   D-fructose 1-phosphate ⇌ D-glyceraldehyde + dihydroxyacetone phosphate  (cytoplasm)
   Genes: COBRAProtein529 [FBA1]
   KEGG R02568; MetaNetX MNXR99460

46. sedoheptulose 1,7-bisphosphate D-glyceraldehyde-3-phosphate-lyase, EC 4.1.2.13
   sedoheptulose 1,7-bisphosphate ⇌ D-erythrose 4-phosphate + dihydroxyacetone phosphate  (cytoplasm)
   Genes: COBRAProtein529 [FBA1]
   KEGG R01829; MetaNetX MNXR99461

47. 3-deoxy-D-arabino-heptulosonate 7-phosphate synthetase, EC 2.5.1.54
   D-erythrose 4-phosphate + H2O + phosphoenolpyruvate → 7-phospho-2-dehydro-3-deoxy-D-arabino-heptonic acid + phosphate  (cytoplasm)
   Genes: COBRAProtein86 [ARO4] or COBRAProtein162 [ARO3]
   Evidence: PMID 2880280
   KEGG R01826; MetaNetX MNXR97218

48. 3-dehydroquinate synthase, EC 1.1.1.25, 2.5.1.19, 2.7.1.71, 4.2.1.10, 4.2.3.4
   7-phospho-2-dehydro-3-deoxy-D-arabino-heptonic acid → 3-dehydroquinate + phosphate  (cytoplasm)
   Genes: COBRAProtein173 [ARO1]
   Evidence: PMID 6355828
   KEGG R03083; MetaNetX MNXR97447

49. 3-dehydroquinate dehydratase, EC 1.1.1.25, 2.5.1.19, 2.7.1.71, 4.2.1.10, 4.2.3.4
   3-dehydroquinate → 3-dehydroshikimate + H2O  (cytoplasm)
   Genes: COBRAProtein173 [ARO1]
   KEGG R03084; MetaNetX MNXR97449

50. shikimate dehydrogenase, EC 1.1.1.25, 2.5.1.19, 2.7.1.71, 4.2.1.10, 4.2.3.4
   3-dehydroshikimate + H+ + NADPH → NADP(+) + shikimate  (cytoplasm)
   Genes: COBRAProtein173 [ARO1]
   Evidence: PMID 6355828
   KEGG R02413; MetaNetX MNXR104378

51. shikimate kinase, EC 1.1.1.25, 2.5.1.19, 2.7.1.71, 4.2.1.10, 4.2.3.4
   ATP + shikimate → 3-phosphoshikimic acid + ADP + H+  (cytoplasm)
   Genes: COBRAProtein173 [ARO1]
   Evidence: PMID 6355828
   KEGG R02412; MetaNetX MNXR104379

52. 3-phosphoshikimate 1-carboxyvinyltransferase, EC 1.1.1.25, 2.5.1.19, 2.7.1.71, 4.2.1.10, 4.2.3.4
   3-phosphoshikimic acid + phosphoenolpyruvate → 5-O-(1-carboxyvinyl)-3-phosphoshikimic acid + phosphate  (cytoplasm)
   Genes: COBRAProtein173 [ARO1]
   Evidence: PMID 6355828
   KEGG R03460; MetaNetX MNXR103226

53. chorismate synthase, EC 4.2.3.5
   5-O-(1-carboxyvinyl)-3-phosphoshikimic acid → chorismate + phosphate  (cytoplasm)
   Genes: COBRAProtein320 [ARO2]
   Evidence: PMID 8971708
   KEGG R01714; MetaNetX MNXR96709

54. chorismate mutase, EC 5.4.99.5
   chorismate → prephenate  (cytoplasm)
   Genes: COBRAProtein891 [ARO7]
   Evidence: PMID 3027508
   KEGG R01715; MetaNetX MNXR96708

55. prephenate dehydratase, EC 4.2.1.51
   H+ + prephenate → CO2 + H2O + keto-phenylpyruvate  (cytoplasm)
   Genes: COBRAProtein745 [PHA2]
   Evidence: PMID 7502583
   KEGG R01373; MetaNetX MNXR103123

56. phenylalanine transaminase, EC 2.6.1.39, 2.6.1.57
   2-oxoglutarate + L-phenylalanine ⇌ keto-phenylpyruvate + L-glutamate  (cytoplasm)
   Genes: COBRAProtein326 [ARO8]
   Evidence: PMID 9491082, 9491083
   KEGG R00694; MetaNetX MNXR102631

57. histidinol-phosphate transaminase, EC 2.6.1.9
   3-(imidazol-4-yl)-2-oxopropyl dihydrogen phosphate + L-glutamate → 2-oxoglutarate + L-histidinol phosphate  (cytoplasm)
   Genes: COBRAProtein444 [HIS5]
   KEGG R03243; MetaNetX MNXR95852

58. isoleucine transaminase, EC 2.6.1.42
   2-oxoglutarate + L-isoleucine ⇌ (S)-3-methyl-2-oxopentanoate + L-glutamate  (cytoplasm)
   Genes: COBRAProtein513 [BAT2]
   Evidence: PMID 8798704
   KEGG R02199; MetaNetX MNXR96228

59. phosphoserine transaminase, EC 2.6.1.52
   3-phospho-hydroxypyruvate + L-glutamate → 2-oxoglutarate + 3-phospho-serine  (cytoplasm)
   Genes: COBRAProtein814 [SER1]
   Evidence: PMID 8017107
   KEGG R04173; MetaNetX MNXR103225

60. L-erythro-4-hydroxyglutamate:2-oxoglutarate aminotransferase, EC 2.6.1.1
   2-oxoglutarate + erythro-4-hydroxy-L-glutamic acid → 4-hydroxy-2-oxoglutarate + L-glutamate  (cytoplasm)
   Genes: COBRAProtein586 [AAT2]
   MetaNetX MNXR97908

61. saccharopine dehydrogenase (NADP, L-glutamate forming), EC 1.5.1.10
   H+ + L-allysine + L-glutamate + NADPH → H2O + L-saccharopine + NADP(+)  (cytoplasm)
   Genes: COBRAProtein757 [LYS9]
   Evidence: PMID 3123231
   KEGG R02315; MetaNetX MNXR104236

62. saccharopine dehydrogenase (NAD, L-lysine forming), EC 1.5.1.7
   H2O + L-saccharopine + NAD → 2-oxoglutarate + H+ + L-lysine + NADH  (cytoplasm)
   Genes: COBRAProtein458 [LYS1]
   Evidence: PMID 3928261
   KEGG R00715; MetaNetX MNXR104237

63. tryptophan transaminase, EC 2.6.1.39, 2.6.1.57
   2-oxoglutarate + L-tryptophan → indole-3-pyruvate + L-glutamate  (cytoplasm)
   Genes: COBRAProtein326 [ARO8]
   Evidence: PMID 9491082, 9491083
   KEGG R00684; MetaNetX MNXR104947

64. tyrosine transaminase, EC 2.6.1.39, 2.6.1.57
   3-(4-hydroxyphenyl)pyruvate + L-glutamate ⇌ 2-oxoglutarate + L-tyrosine  (cytoplasm)
   Genes: COBRAProtein326 [ARO8]
   Evidence: PMID 9491082, 9491083
   KEGG R00734; MetaNetX MNXR105000

65. valine transaminase, EC 2.6.1.42
   2-oxoglutarate + L-valine ⇌ 3-methyl-2-oxobutanoate + L-glutamate  (cytoplasm)
   Genes: COBRAProtein513 [BAT2]
   Evidence: PMID 9748245
   KEGG R01214; MetaNetX MNXR96230

66. 2-isopropylmalate synthase, EC 2.3.3.13
   3-methyl-2-oxobutanoate + acetyl-CoA + H2O → 2-isopropylmalate + CoA + H+  (cytoplasm)
   Genes: COBRAProtein725 [LEU4] or COBRAProtein797 [LEU9]
   Evidence: PMID 6090272
   KEGG R01213; MetaNetX MNXR100879

67. phosphoserine phosphatase (L-serine), EC 3.1.3.3
   3-phospho-serine + H2O → L-serine + phosphate  (cytoplasm)
   Genes: COBRAProtein368 [SER2]
   Evidence: PMID 1326413
   KEGG R00582; MetaNetX MNXR103260

68. cystathionine beta-synthase, EC 4.2.1.22
   L-homocysteine + L-serine → H2O + L-cystathionine  (cytoplasm)
   Genes: COBRAProtein353 [CYS4]
   Evidence: PMID 10766767
   KEGG R01290; MetaNetX MNXR97019

69. cystathionine b-lyase, EC 4.4.1.8
   H2O + L-cystathionine → ammonium + L-homocysteine + pyruvate  (cytoplasm)
   Genes: COBRAProtein923 [IRC7] or COBRAProtein322 [STR3]
   Evidence: PMID 10922376
   MetaNetX MNXR96469

70. 5-methyltetrahydropteroyltriglutamate-homocysteine S-methyltransferase, EC 2.1.1.14
   5-methyltetrahydropteroyltri-L-glutamic acid + L-homocysteine → L-methionine + tetrahydropteroyltri-L-glutamic acid  (cytoplasm)
   Genes: COBRAProtein278 [MET6]
   Evidence: PMID 3542720
   KEGG R04405; MetaNetX MNXR101555

71. methionine adenosyltransferase, EC 2.5.1.6
   ATP + H2O + L-methionine → diphosphate + phosphate + S-adenosyl-L-methionine  (cytoplasm)
   Genes: COBRAProtein228 [SAM2] or COBRAProtein612 [SAM1]
   Evidence: PMID 194884
   KEGG R00177; MetaNetX MNXR101407

72. methionine synthase, EC 2.1.1.14
   5-methyltetrahydrofolate + L-homocysteine → H+ + L-methionine + THF  (cytoplasm)
   Genes: COBRAProtein278 [MET6]
   Evidence: PMID 16083849
   KEGG R00946; MetaNetX MNXR101481

73. glycine hydroxymethyltransferase, EC 2.1.2.1
   L-serine + THF ⇌ 5,10-methylenetetrahydrofolate + H2O + L-glycine  (cytoplasm)
   Genes: COBRAProtein592 [SHM2]
   Evidence: PMID 8852837
   KEGG R00945; MetaNetX MNXR100142

74. pyruvate carboxylase, EC 6.4.1.1
   ATP + bicarbonate + pyruvate → ADP + H+ + oxaloacetate + phosphate  (cytoplasm)
   Genes: COBRAProtein82 [PYC2] or COBRAProtein311 [PYC1]
   KEGG R00344; MetaNetX MNXR102391

75. cystathionine g-lyase, EC 4.4.1.1
   H2O + L-cystathionine → 2-oxobutanoate + ammonium + L-cysteine  (cytoplasm)
   Genes: COBRAProtein8 [CYS3]
   Evidence: PMID 1577698
   MetaNetX MNXR97012

76. cystathionine gamma-synthase, EC 2.5.1.48
   L-cysteine + O-acetyl-L-homoserine → acetate + H+ + L-cystathionine  (cytoplasm)
   Genes: COBRAProtein508 [STR2]
   Evidence: PMID 10821189
   KEGG R03217; MetaNetX MNXR95637

77. O-succinylhomoserine lyase (L-cysteine), EC 4.4.1.1
   L-cysteine + O-succinyl-L-homoserine ⇌ H+ + L-cystathionine + succinate  (cytoplasm)
   Genes: COBRAProtein932 [YLL058W] or COBRAProtein933 [YML082W] or COBRAProtein8 [CYS3]
   Evidence: PMID 8511969
   KEGG R03260; MetaNetX MNXR104380

78. L-serine deaminase, EC 4.3.1.17, 4.3.1.19
   L-serine → ammonium + pyruvate  (cytoplasm)
   Genes: COBRAProtein107 [CHA1]
   Evidence: PMID 2194168
   MetaNetX MNXR104339

79. histidinol-phosphatase, EC 3.1.3.15
   H2O + L-histidinol phosphate → L-histidinol + phosphate  (cytoplasm)
   Genes: COBRAProtein298 [HIS2]
   KEGG R03013; MetaNetX MNXR100642

80. histidinol dehydrogenase, EC 1.1.1.23, 3.5.4.19, 3.6.1.31
   H2O + L-histidinol + 2 NAD → 3 H+ + L-histidine + 2 NADH  (cytoplasm)
   Genes: COBRAProtein101 [HIS4]
   KEGG R01158; MetaNetX MNXR100587

81. transaldolase, EC 2.2.1.2
   glyceraldehyde 3-phosphate + sedoheptulose 7-phosphate ⇌ D-erythrose 4-phosphate + D-fructose 6-phosphate  (cytoplasm)
   Genes: COBRAProtein972 [NQM1] or COBRAProtein635 [TAL1]
   Evidence: PMID 8300619
   MetaNetX MNXR124173

82. transketolase 2, EC 2.2.1.1
   D-erythrose 4-phosphate + D-xylulose 5-phosphate ⇌ D-fructose 6-phosphate + glyceraldehyde 3-phosphate  (cytoplasm)
   Genes: COBRAProtein61 [TKL2] or COBRAProtein894 [TKL1]
   MetaNetX MNXR124172

83. phosphofructokinase, EC 2.7.1.11
   ATP + D-fructose 6-phosphate → ADP + D-fructose 1,6-bisphosphate + H+  (cytoplasm)
   Genes: COBRAProtein691 [PFK2] or (COBRAProtein370 [PFK1] and COBRAProtein691 [PFK2])
   Evidence: PMID 3007939
   KEGG R00756; MetaNetX MNXR106666

84. glyceraldehyde-3-phosphate dehydrogenase, EC 1.2.1.12
   glyceraldehyde 3-phosphate + NAD + phosphate ⇌ 1,3-bisphospho-D-glycerate + H+ + NADH  (cytoplasm)
   Genes: COBRAProtein363 [TDH3] or COBRAProtein463 [TDH1] or COBRAProtein490 [TDH2]
   Evidence: PMID 3905788
   MetaNetX MNXR100040

85. diphosphoglyceromutase, EC 5.4.2.11
   1,3-bisphospho-D-glycerate ⇌ 2,3-bisphospho-D-glyceric acid + H+  (cytoplasm)
   Genes: COBRAProtein544 [GPM1]
   Evidence: PMID 6313356
   KEGG R01662; MetaNetX MNXR107112

86. phosphoglycerate kinase, EC 2.7.2.3
   1,3-bisphospho-D-glycerate + ADP ⇌ 3-phosphonato-D-glycerate(3-) + ATP  (cytoplasm)
   Genes: COBRAProtein111 [PGK1]
   Evidence: PMID 6347186
   KEGG R01512; MetaNetX MNXR102538

87. phosphoglycerate dehydrogenase, EC 1.1.1.399, 1.1.1.95
   3-phosphonato-D-glycerate(3-) + NAD → 3-phospho-hydroxypyruvate + H+ + NADH  (cytoplasm)
   Genes: COBRAProtein275 [SER3] or COBRAProtein437 [SER33]
   Evidence: PMID 12525494
   KEGG R01513; MetaNetX MNXR102527

88. phosphoglycerate mutase, EC 5.4.2.11
   3-phosphonato-D-glycerate(3-) ⇌ 2-phospho-D-glyceric acid  (cytoplasm)
   Genes: COBRAProtein971 [YOR283W] or COBRAProtein544 [GPM1]
   Evidence: PMID 3033435
   KEGG R01518; MetaNetX MNXR102547

89. enolase, EC 4.2.1.11
   2-phospho-D-glyceric acid ⇌ H2O + phosphoenolpyruvate  (cytoplasm)
   Genes: COBRAProtein943 [ERR2] or COBRAProtein375 [ENO1] or COBRAProtein424 [ENO2] or COBRAProtein941 [ERR3] or COBRAProtein942 [ERR1]
   Evidence: PMID 7520111
   KEGG R00658; MetaNetX MNXR97932

90. pyruvate kinase, EC 2.7.1.40
   ADP + H+ + phosphoenolpyruvate → ATP + pyruvate  (cytoplasm)
   Genes: COBRAProtein11 [CDC19] or COBRAProtein834 [PYK2]
   Evidence: PMID 6185493
   KEGG R00200; MetaNetX MNXR103371

91. transketolase 1, EC 2.2.1.1
   D-xylulose 5-phosphate + ribose-5-phosphate ⇌ glyceraldehyde 3-phosphate + sedoheptulose 7-phosphate  (cytoplasm)
   Genes: COBRAProtein61 [TKL2] or COBRAProtein894 [TKL1]
   Evidence: PMID 8268320
   MetaNetX MNXR104868

92. triose-phosphate isomerase, EC 5.3.1.1
   dihydroxyacetone phosphate ⇌ glyceraldehyde 3-phosphate  (cytoplasm)
   Genes: COBRAProtein167 [TPI1]
   Evidence: PMID 6759603
   MetaNetX MNXR104918

93. phosphofructokinase (s7p), EC 2.7.1.11
   ATP + sedoheptulose 7-phosphate → ADP + H+ + sedoheptulose 1,7-bisphosphate  (cytoplasm)
   Genes: COBRAProtein691 [PFK2] or (COBRAProtein370 [PFK1] and COBRAProtein691 [PFK2])
   KEGG R01843; MetaNetX MNXR102510

94. sedoheptulose bisphosphatase, EC 3.1.3.37
   sedoheptulose 1,7-bisphosphate → phosphate + sedoheptulose 7-phosphate  (cytoplasm)
   Genes: COBRAProtein560 [SHB17]
   Evidence: PMID 21663798, 22672422
   KEGG R01845; MetaNetX MNXR104279

95. Imidazole-glycerol-3-phosphate synthase, EC 2.4.2.-, 4.1.3.-
   5-[(5-phospho-1-deoxy-D-ribulos-1-ylamino)methylideneamino]-1-(5-phospho-D-ribosyl)imidazole-4-carboxamide + L-glutamine → AICAR + D-erythro-1-(imidazol-4-yl)glycerol 3-phosphate + H+ + L-glutamate  (cytoplasm)
   Genes: COBRAProtein85 [HIS7]
   KEGG R04558; MetaNetX MNXR100811

96. imidazoleglycerol-phosphate dehydratase, EC 4.2.1.19
   D-erythro-1-(imidazol-4-yl)glycerol 3-phosphate → 3-(imidazol-4-yl)-2-oxopropyl dihydrogen phosphate + H2O  (cytoplasm)
   Genes: COBRAProtein817 [HIS3]
   KEGG R03457; MetaNetX MNXR100813

97. L-aminoadipate-semialdehyde dehydrogenase (NADPH), EC 1.2.1.31, 1.2.1.95, 2.7.8.7
   ATP + H+ + L-2-aminoadipate + NADPH → AMP + diphosphate + L-allysine + NADP(+)  (cytoplasm)
   Genes: COBRAProtein60 [LYS2] and COBRAProtein321 [LYS5]
   Evidence: PMID 3928261
   MetaNetX MNXR95156

98. 4-hydroxy-L-threonine synthase, EC 4.2.3.1
   4-(phosphonooxy)-L-threonine + H2O → 4-hydroxy-L-threonine + phosphate  (cytoplasm)
   Genes: COBRAProtein119 [THR4]
   Evidence: PMID 8082795
   KEGG R05086; MetaNetX MNXR95024

99. aspartate kinase, EC 2.7.2.4
   ATP + L-aspartate → 4-phospho-L-aspartate + ADP  (cytoplasm)
   Genes: COBRAProtein263 [HOM3]
   Evidence: PMID 9315655
   KEGG R00480; MetaNetX MNXR96085

100. aspartate-semialdehyde dehydrogenase, EC 1.2.1.11
   4-phospho-L-aspartate + H+ + NADPH → L-aspartate 4-semialdehyde + NADP(+) + phosphate  (cytoplasm)
   Genes: COBRAProtein177 [HOM2]
   Evidence: PMID 2570346
   KEGG R02291; MetaNetX MNXR96039

101. homoserine dehydrogenase (NADH), EC 1.1.1.3
   H+ + L-aspartate 4-semialdehyde + NADH → L-homoserine + NAD  (cytoplasm)
   Genes: COBRAProtein511 [HOM6]
   Evidence: PMID 8500624, 11341914
   KEGG R01775; MetaNetX MNXR100734

102. homoserine kinase, EC 2.7.1.39
   ATP + L-homoserine → ADP + H+ + O-phospho-L-homoserine  (cytoplasm)
   Genes: COBRAProtein399 [THR1]
   Evidence: PMID 8973190
   KEGG R01771; MetaNetX MNXR100737

103. threonine synthase, EC 4.2.3.1
   H2O + O-phospho-L-homoserine → L-threonine + phosphate  (cytoplasm)
   Genes: COBRAProtein119 [THR4]
   Evidence: PMID 8082795
   KEGG R01466; MetaNetX MNXR104846

104. L-threonine deaminase, EC 4.3.1.17, 4.3.1.19
   L-threonine → 2-oxobutanoate + ammonium  (cytoplasm)
   Genes: COBRAProtein107 [CHA1]
   Evidence: PMID 1628804
   MetaNetX MNXR104714

105. threonine aldolase, EC 4.1.2.48
   L-threonine → acetaldehyde + L-glycine  (cytoplasm)
   Genes: COBRAProtein246 [GLY1]
   Evidence: PMID 9151955
   KEGG R00751; MetaNetX MNXR104833

106. homoserine dehydrogenase (NADP), EC 1.1.1.3
   H+ + L-aspartate 4-semialdehyde + NADPH → L-homoserine + NADP(+)  (cytoplasm)
   Genes: COBRAProtein511 [HOM6]
   Evidence: PMID 8500624
   KEGG R01775; MetaNetX MNXR100734

107. citrate synthase, EC 2.3.3.1
   acetyl-CoA + H2O + oxaloacetate → citrate + CoA + H+  (mitochondrion)
   Genes: COBRAProtein748 [CIT1] or COBRAProtein881 [CIT3]
   Evidence: PMID 9140965
   MetaNetX MNXR96920

108. citrate to cis-aconitate(3-), EC 4.2.1.3
   citrate ⇌ cis-aconitate + H2O  (mitochondrion)
   Genes: COBRAProtein628 [ACO1]
   Evidence: PMID 21623372
   KEGG R01325; MetaNetX MNXR95386

109. cis-aconitate(3-) to isocitrate, EC 4.2.1.3
   cis-aconitate + H2O ⇌ isocitrate  (mitochondrion)
   Genes: COBRAProtein628 [ACO1]
   Evidence: PMID 21623372
   KEGG R01900; MetaNetX MNXR95387

110. isocitrate dehydrogenase (NAD+), EC 1.1.1.41
   isocitrate + NAD → 2-oxoglutarate + CO2 + NADH  (mitochondrion)
   Genes: COBRAProtein719 [IDH1] and COBRAProtein804 [IDH2]
   Evidence: PMID 1644826
   KEGG R00709; MetaNetX MNXR100782

111. citrate to cis-aconitate(3-), cytoplasmic, EC 4.2.1.3
   citrate ⇌ cis-aconitate + H2O  (cytoplasm)
   Genes: COBRAProtein628 [ACO1]
   Evidence: PMID 15975908
   KEGG R01325; MetaNetX MNXR95386

112. cis-aconitate(3-) to isocitrate, EC 4.2.1.3
   cis-aconitate + H2O ⇌ isocitrate  (cytoplasm)
   Genes: COBRAProtein628 [ACO1]
   Evidence: PMID 15975908
   MetaNetX MNXR95387

113. cysteine synthase, EC 2.5.1.47, 2.5.1.49
   hydrogen sulfide + O-acetyl-L-serine → acetate + H+ + L-cysteine  (cytoplasm)
   Genes: COBRAProtein627 [MET17]
   Evidence: PMID 21623372, 7765825
   KEGG R00897; MetaNetX MNXR97007

114. glycine hydroxymethyltransferase, EC 2.1.2.1
   L-serine + THF ⇌ 5,10-methylenetetrahydrofolate + H2O + L-glycine  (mitochondrion)
   Genes: COBRAProtein89 [SHM1]
   Evidence: PMID 22672422, 8852837
   KEGG R00945; MetaNetX MNXR100142

115. homocitrate synthase, EC 2.3.3.14
   2-oxoglutarate + acetyl-CoA + H2O → CoA + H+ + homocitrate  (nucleus)
   Genes: COBRAProtein141 [LYS21] or COBRAProtein148 [LYS20]
   KEGG R00271; MetaNetX MNXR106445

116. isocitrate dehydrogenase (NADP+), peroxisomal, EC 1.1.1.42
   isocitrate + NADP(+) → 2-oxoglutarate + CO2 + NADPH  (peroxisome)
   Genes: COBRAProtein717 [IDP3]
   Evidence: PMID 9175438
   KEGG R00267; MetaNetX MNXR100781

117. aspartate transaminase, EC 2.6.1.1
   2-oxoglutarate + L-aspartate ⇌ L-glutamate + oxaloacetate  (peroxisome)
   Genes: COBRAProtein586 [AAT2]
   Evidence: PMID 9288922
   KEGG R00355; MetaNetX MNXR96079

118. tyrosine transaminase, EC 2.6.1.1
   3-(4-hydroxyphenyl)pyruvate + L-glutamate → 2-oxoglutarate + L-tyrosine  (peroxisome)
   Genes: COBRAProtein586 [AAT2]
   KEGG R00734; MetaNetX MNXR105000

119. L-erythro-4-hydroxyglutamate:2-oxoglutarate aminotransferase, EC 2.6.1.1
   2-oxoglutarate + erythro-4-hydroxy-L-glutamic acid → 4-hydroxy-2-oxoglutarate + L-glutamate  (peroxisome)
   Genes: COBRAProtein586 [AAT2]
   MetaNetX MNXR97908

120. citrate synthase, peroxisomal, EC 2.3.3.16
   acetyl-CoA + H2O + oxaloacetate → citrate + CoA + H+  (peroxisome)
   Genes: COBRAProtein109 [CIT2]
   Evidence: PMID 10587442
   MetaNetX MNXR96920

121. L-allo-threonine aldolase, EC 4.1.2.48
   L-allothreonine → acetaldehyde + L-glycine  (cytoplasm)
   Genes: COBRAProtein246 [GLY1]
   Evidence: PMID 9151955
   KEGG R06171; MetaNetX MNXR104834

122. L-hydroxyproline reductase (NADP), EC 1.5.1.2
   1-pyrroline-3-hydroxy-5-carboxylic acid + 2 H+ + NADPH → L-proline + NADP(+)  (cytoplasm)
   Genes: COBRAProtein258 [PRO3]
   KEGG R03293; MetaNetX MNXR100699

123. L-threonine deaminase, EC 4.3.1.19
   L-threonine → 2-oxobutanoate + ammonium  (mitochondrion)
   Genes: COBRAProtein276 [ILV1]
   Evidence: PMID 3289762
   MetaNetX MNXR104714

124. O-acetylhomoserine (thiol)-lyase, EC 2.5.1.47, 2.5.1.49
   methanethiol + O-acetyl-L-homoserine → acetate + H+ + L-methionine  (cytoplasm)
   Genes: COBRAProtein627 [MET17]
   Evidence: PMID 15042590
   KEGG R00651; MetaNetX MNXR95634

125. O-acetylhomoserine (thiol)-lyase, EC 2.5.1.47, 2.5.1.49
   hydrogen sulfide + O-acetyl-L-homoserine → acetate + H+ + L-homocysteine  (cytoplasm)
   Genes: COBRAProtein627 [MET17]
   Evidence: PMID 15042590
   KEGG R01287; MetaNetX MNXR95631

126. pyrroline-5-carboxylate reductase, EC 1.5.1.2
   1-pyrroline-5-carboxylate + 2 H+ + NADPH → L-proline + NADP(+)  (cytoplasm)
   Genes: COBRAProtein258 [PRO3]
   MetaNetX MNXR102302

127. ribose-5-phosphate isomerase, EC 5.3.1.6
   D-ribulose 5-phosphate ⇌ ribose-5-phosphate  (cytoplasm)
   Genes: COBRAProtein794 [RKI1]
   Evidence: PMID 9763699
   MetaNetX MNXR104084

128. phosphoribosylpyrophosphate synthetase, EC 2.7.6.1
   ATP + ribose-5-phosphate → AMP + H+ + PRPP  (cytoplasm)
   Genes: (COBRAProtein547 [PRS1] and COBRAProtein279 [PRS2]) or (COBRAProtein547 [PRS1] and COBRAProtein388 [PRS3]) or (COBRAProtein547 [PRS1] and COBRAProtein28 [PRS4]) or (COBRAProtein279 [PRS2] and COBRAProtein771 [PRS5]) or (COBRAProtein28 [PRS4] and COBRAProtein771 [PRS5])
   Evidence: PMID 10212224
   MetaNetX MNXR103215

129. ATP phosphoribosyltransferase, EC 2.4.2.17
   ATP + PRPP → 5-phosphoribosyl-ATP + diphosphate  (cytoplasm)
   Genes: COBRAProtein265 [HIS1]
   KEGG R01071; MetaNetX MNXR96132

130. phosphoribosyl-ATP pyrophosphatase, EC 1.1.1.23, 3.5.4.19, 3.6.1.31
   5-phosphoribosyl-ATP + H2O → 1-(5-phosphoribosyl)-5'-AMP + diphosphate + H+  (cytoplasm)
   Genes: COBRAProtein101 [HIS4]
   KEGG R04035; MetaNetX MNXR103155

131. phosphoribosyl-AMP cyclohydrolase, EC 1.1.1.23, 3.5.4.19, 3.6.1.31
   1-(5-phosphoribosyl)-5'-AMP + H2O → 1-(5-phospho-D-ribosyl)-5-[(5-phospho-D-ribosylamino)methylideneamino]imidazole-4-carboxamide  (cytoplasm)
   Genes: COBRAProtein101 [HIS4]
   Evidence: PMID 7049842
   KEGG R04037; MetaNetX MNXR103154

132. 1-(5-phosphoribosyl)-5-[(5-phosphoribosylamino)methylideneamino)imidazole-4-carboxamide isomerase, EC 5.3.1.16
   1-(5-phospho-D-ribosyl)-5-[(5-phospho-D-ribosylamino)methylideneamino]imidazole-4-carboxamide → 5-[(5-phospho-1-deoxy-D-ribulos-1-ylamino)methylideneamino]-1-(5-phospho-D-ribosyl)imidazole-4-carboxamide  (cytoplasm)
   Genes: COBRAProtein434 [HIS6]
   KEGG R04640; MetaNetX MNXR103169

133. ribulose 5-phosphate 3-epimerase, EC 5.1.3.1
   D-ribulose 5-phosphate ⇌ D-xylulose 5-phosphate  (cytoplasm)
   Genes: COBRAProtein472 [RPE1]
   Evidence: PMID 9032985
   KEGG R01529; MetaNetX MNXR104083

134. raffinose invertase, EC 5.3.1.16
   raffinose → D-fructose + melibiose  (extracellular)
   Genes: COBRAProtein434 [HIS6]
   Evidence: PMID 4967422
   MetaNetX MNXR103420

135. arginase, EC 3.5.3.1
   H2O + L-arginine → ornithine + urea  (cytoplasm)
   Genes: COBRAProtein858 [CAR1]
   MetaNetX MNXR95945

136. ornithine carbamoyltransferase, EC 2.1.3.3
   carbamoyl phosphate + ornithine → H+ + L-citrulline + phosphate  (cytoplasm)
   Genes: COBRAProtein467 [ARG3]
   MetaNetX MNXR102137

137. argininosuccinate synthase, EC 6.3.4.5
   ATP + L-aspartate + L-citrulline ⇌ (N(omega)-L-arginino)succinic acid + AMP + diphosphate + H+  (cytoplasm)
   Genes: COBRAProtein769 [ARG1]
   Evidence: PMID 35347
   KEGG R01954; MetaNetX MNXR95949

138. argininosuccinate lyase, EC 4.3.2.1
   (N(omega)-L-arginino)succinic acid ⇌ fumarate + L-arginine  (cytoplasm)
   Genes: COBRAProtein396 [ARG4]
   KEGG R01086; MetaNetX MNXR95948

Subsystem: Biosynthesis of amino acids